guanosine deoxyribonucleotides de novo biosynthesis II in an organism or community that the file does not name
Subsystem of GCA_040096145.1 (dienerlab/2026_strain_course), a genome-scale metabolic model of an organism or community that the file does not name. It holds 21 reactions and 7 genes.

- ATP + 2'-Deoxy-5-hydroxymethylcytidine-5'-diphosphate ⇌ ADP + 2'-Deoxy-5-hydroxymethylcytidine-5'-triphosphate in the cytosol. ATP:2'-deoxy-5-hydroxymethylcytidine-5'-diphosphate phosphotransferase (EC 2.7.4.6), encoded by JBBMFH010000006_1_91 or JBBMFH010000015_1_66.
- ATP + UDP ⇌ ADP + UTP in the cytosol. ATP:UDP phosphotransferase (EC 2.7.4.6), encoded by JBBMFH010000006_1_91 or JBBMFH010000015_1_66.
- H+ + UTP + Formate → H2O + CO2 + dUTP in the cytosol. Anaerobic Uridine desoxribonucleotide-triphosphate reductase (EC 1.1.98.6), encoded by JBBMFH010000010_1_25.
- ATP + dUDP ⇌ ADP + dUTP in the cytosol. ATP:dUDP phosphotransferase (EC 2.7.4.6), encoded by JBBMFH010000006_1_91 or JBBMFH010000015_1_66.
- ATP + GDP ⇌ ADP + GTP in the cytosol. ATP:GDP phosphotransferase (EC 2.7.4.6), encoded by JBBMFH010000006_1_91 or JBBMFH010000015_1_66.
- ATP + NDP ⇌ ADP + NTP in the cytosol. ATP:nucleoside-diphosphate phosphotransferase (EC 2.7.4.6), encoded by JBBMFH010000006_1_91 or JBBMFH010000015_1_66.
- ATP + CDP ⇌ ADP + CTP in the cytosol. ATP:CDP phosphotransferase (EC 2.7.4.6), encoded by JBBMFH010000006_1_91 or JBBMFH010000015_1_66.
- H+ + Formate + CTP → H2O + CO2 + dCTP in the cytosol. Anaerobic Cytosine desoxribonucleotide-triphosphate reductase (EC 1.1.98.6), encoded by JBBMFH010000010_1_25.
- ATP + dCDP ⇌ ADP + dCTP in the cytosol. ATP:dCDP phosphotransferase (EC 2.7.4.6), encoded by JBBMFH010000006_1_91 or JBBMFH010000015_1_66.
- ATP + IDP ⇌ ADP + ITP in the cytosol. ATP:IDP phosphotransferase (EC 2.7.4.6), encoded by JBBMFH010000006_1_91 or JBBMFH010000015_1_66.
- ATP + dTDP ⇌ ADP + TTP in the cytosol. ATP:dTDP phosphotransferase (EC 2.7.4.6), encoded by JBBMFH010000006_1_91 or JBBMFH010000015_1_66.
- ATP + dIDP ⇌ ADP + dITP in the cytosol. ATP:dIDP phosphotransferase (EC 2.7.4.6), encoded by JBBMFH010000006_1_91 or JBBMFH010000015_1_66.
- H+ + ATP + Formate → H2O + CO2 + dATP in the cytosol. Anaerobic Adenosine desoxribonucleotide-triphosphate reductase (EC 1.1.98.6), encoded by JBBMFH010000010_1_25.
- ATP + dADP ⇌ ADP + dATP in the cytosol. ATP:dADP phosphotransferase (EC 2.7.4.6), encoded by JBBMFH010000006_1_91 or JBBMFH010000015_1_66.
- H+ + Formate + GTP → H2O + CO2 + dGTP in the cytosol. Anaerobic Guanine desoxribonucleotide-triphosphate reductase (EC 1.1.98.6), encoded by JBBMFH010000010_1_25.
- ATP + dGDP ⇌ ADP + dGTP in the cytosol. ATP:dGDP phosphotransferase (EC 2.7.4.6), encoded by JBBMFH010000006_1_91 or JBBMFH010000015_1_66.
- ADP + trdrd → H2O + dADP + trdox in the cytosol. 2'-Deoxyadenosine 5'-diphosphate:oxidized-thioredoxin 2'-oxidoreductase (EC 1.17.4.1), encoded by (JBBMFH010000001_1_290 or JBBMFH010000003_1_153) and (JBBMFH010000001_1_291 or JBBMFH010000003_1_152).
- H2O + trdox + 2'-Deoxyribonucleoside diphosphate ⇌ trdrd + Ribonucleoside diphosphate in the cytosol. 2'-Deoxyribonucleoside diphosphate:oxidized-thioredoxin 2'-oxidoreductase (EC 1.17.4.1), encoded by (JBBMFH010000001_1_290 or JBBMFH010000003_1_153) and (JBBMFH010000001_1_291 or JBBMFH010000003_1_152).
- GDP + trdrd → H2O + dGDP + trdox in the cytosol. 2'-Deoxyguanosine 5'-diphosphate:oxidized-thioredoxin 2'-oxidoreductase (EC 1.17.4.1), encoded by (JBBMFH010000001_1_290 or JBBMFH010000003_1_153) and (JBBMFH010000001_1_291 or JBBMFH010000003_1_152).
- UDP + trdrd → H2O + dUDP + trdox in the cytosol. 2'-Deoxyuridine 5'-diphosphate:oxidized-thioredoxin 2'-oxidoreductase (EC 1.17.4.1), encoded by (JBBMFH010000001_1_290 or JBBMFH010000003_1_153) and (JBBMFH010000001_1_291 or JBBMFH010000003_1_152).
- CDP + trdrd → H2O + dCDP + trdox in the cytosol. 2'-Deoxycytidine diphosphate:oxidized-thioredoxin 2'-oxidoreductase (EC 1.17.4.1), encoded by (JBBMFH010000001_1_290 or JBBMFH010000003_1_153) and (JBBMFH010000001_1_291 or JBBMFH010000003_1_152).